One subsystem of Gut microbiome atlas model msp_0732, a genome-scale metabolic model of Clostridiales bacterium CIM:MAG 442 (metagenomic species pangenome msp_0732): 6 reactions.
The model file names no subsystems; reactions are grouped by the subsystem or pathway that their identifiers have in BiGG, VMH, KEGG or MetaCyc, so a group may be only a fragment of its pathway.

- H2O + Formylanthranilate <=> Formate + H+ + Anthranilate in the cytosol. N-Formylanthranilate amidohydrolase (EC 3.5.1.9), no gene assigned.
- H2O + N-Formylkynurenine <=> Formate + H+ + L-Kynurenine in the cytosol. N-Formyl-L-kynurenine amidohydrolase (EC 3.5.1.9), no gene assigned.
- H2O + 5-Hydroxy-N-formylkynurenine <=> Formate + H+ + 5-Hydroxykynurenine in the cytosol. Aryl-formylamine amidohydrolase (EC 3.5.1.9), no gene assigned.
- H2O + NAD + Indoleacetaldehyde => NADH + 2 H+ + Indoleacetate in the cytosol. Indole-3-acetaldehyde:NAD+ oxidoreductase (EC 1.2.1.3), no gene assigned.
- H2O + Indole-3-acetamide => NH3 + Indoleacetate in the cytosol. Indole-3-acetamide amidohydrolase (EC 3.5.1.4), no gene assigned.
- H2O + NAD + 5-Hydroxyindoleacetaldehyde => NADH + 2 H+ + 5-Hydroxyindoleacetate in the cytosol. 5-Hydroxyindoleacetaldehyde:NAD+ oxidoreductase (EC 1.2.1.3), no gene assigned.

Subsystem: Tryptophan metabolism